Cardiolipin Biosynthesis CL(15:0/19:0/19:0/24:0) (PW305700)

Organism: Mus musculus
Category: Metabolic
Propagated by homology from PW223725

Summary:
Cardiolipin (CL) is an important component of the inner mitochondrial membrane where it constitutes about 20% of the total lipid composition. It is essential for the optimal function of numerous enzymes that are involved in mitochondrial energy metabolism (Wikipedia). Cardiolipin biosynthesis occurs mainly in the mitochondria, but there also exists an alternative synthesis route for CDP-diacylglycerol that takes place in the endoplasmic reticulum. This second route may supplement this pathway. All membrane-localized enzymes are coloured dark green in the image. First, dihydroxyacetone phosphate (or glycerone phosphate) from glycolysis is used by the cytosolic enzyme glycerol-3-phosphate dehydrogenase [NAD(+)] to synthesize sn-glycerol 3-phosphate. Second, the mitochondrial outer membrane enzyme glycerol-3-phosphate acyltransferase esterifies an acyl-group to the sn-1 position of sn-glycerol 3-phosphate to form 1-acyl-sn-glycerol 3-phosphate (lysophosphatidic acid or LPA). Third, the enzyme 1-acyl-sn-glycerol-3-phosphate acyltransferase converts LPA into phosphatidic acid (PA or 1,2-diacyl-sn-glycerol 3-phosphate) by esterifying an acyl-group to the sn-2 position of the glycerol backbone. PA is then transferred to the inner mitochondrial membrane to continue cardiolipin synthesis. Fourth, magnesium-dependent phosphatidate cytidylyltransferase catalyzes the conversion of PA into CDP-diacylglycerol. Fifth, CDP-diacylglycerol--glycerol-3-phosphate 3-phosphatidyltransferase synthesizes phosphatidylglycerophosphate (PGP). Sixth, phosphatidylglycerophosphatase and protein-tyrosine phosphatase dephosphorylates PGP to form phosphatidylglycerol (PG). Last, cardiolipin synthase catalyzes the synthesis of cardiolipin by transferring a phosphatidyl group from a second CDP-diacylglycerol to PG. It requires a divalent metal cation cofactor.

Reactions among these elements:
1. Dihydroxyacetone phosphate + NADH => Glycerol 3-phosphate + NAD; catalysed by Glycerol-3-phosphate dehydrogenase [NAD(+)], cytoplasmic (Gpd1)
2. CDP-DG(15:0/15:0) + Glycerol 3-phosphate => PGP(15:0/15:0) + Cytidine monophosphate; catalysed by CDP-diacylglycerol--glycerol-3-phosphate 3-phosphatidyltransferase, mitochondrial

Proteins:
Glycerol-3-phosphate dehydrogenase [NAD(+)], cytoplasmic (Gpd1, P13707); Glycerol-3-phosphate dehydrogenase [NAD(+)], cytoplasmic (Gpd1, Q5DTS5); 1-Acyl-sn-glycerol-3-phosphate acyltransferase epsilon (Agpat5, Q9D1E8); 1-acyl-sn-glycerol-3-phosphate acyltransferase epsilon (Agpat5, Q8CGN6); Phosphatidate cytidylyltransferase 2 (Cds2, Q99L43); Phosphatidate cytidylyltransferase 2 (Cds2, Q6NSU1); CDP-diacylglycerol--glycerol-3-phosphate 3-phosphatidyltransferase, mitochondrial (Pgs1, Q8BHF7); CDP-diacylglycerol--glycerol-3-phosphate 3-phosphatidyltransferase, mitochondrial (Pgs1, Q8R4R7); Phosphatidylglycerophosphatase and protein-tyrosine phosphatase 1 (Ptpmt1, Q66GT5); Phosphatidylglycerophosphatase and protein-tyrosine phosphatase 1 (Ptpmt1, Q9D622); Glycerol-3-phosphate acyltransferase; Cardiolipin synthase

Genes in the diagram:
Gpam, Crls1

Metabolites:
CDP-DG(15:0/15:0); Coenzyme A; Cytidine monophosphate; Cytidine triphosphate; Dihydroxyacetone phosphate; Glycerol 3-phosphate; Hydrogen Ion; LysoPA(15:0/0:0); NAD; NADH; Oleoyl-CoA; PA(15:0/15:0); PG(16:0/16:0); PGP(15:0/15:0); Phosphate; Pyrophosphate; Tetradecanoyl-CoA ; Water